Lipopolysaccharide biosynthesis in an organism or community that the file does not name
Subsystem of bin15.fa_assembly.RAST.mdl (vicru93/Community-scale-metabolic-modelling-in-AD), a genome-scale metabolic model of an organism or community that the file does not name. It holds 12 reactions and 2 genes.
The model file names no subsystems; reactions are grouped by the subsystem or pathway that their identifiers have in BiGG, VMH, KEGG or MetaCyc, so a group may be only a fragment of its pathway.

1. (R)-3-Hydroxytetradecanoly-[acyl-carrier-protein]:UDP-N-acetyl-glucosamine 3-O-(3-hydroxytetradecanoyl)transferase, EC 2.3.1.129
   UDP-N-acetylglucosamine + H+ + HMA => UDP-3-O-(beta-hydroxymyristoyl)-N-acetylglucosamine + ACP  (cytosol)
   Genes: bin15.fa_assembly.RAST.CDS.1493_mRNA and bin15.fa_assembly.RAST.CDS.1493
   Rhea 13926, 13928; KEGG R04567; MetaNetX MNXR105028

2. UDP-3-O-[(3R)-3-hydroxymyristoyl]-N-acetylglucosamine amidohydrolase, EC 3.5.1.108
   H2O + UDP-3-O-(beta-hydroxymyristoyl)-N-acetylglucosamine => Acetate + UDP-3-O-(beta-hydroxymyristoyl)-D-glucosamine  (cytosol)
   Rhea 25210, 25212; KEGG R04587; MetaNetX MNXR138918, MNXR142041

3. (3R)-3-hydroxymyristoyl-[acyl-carrier protein]:UDP-3-O-[(3R)-3-hydroxymyristoyl]-alpha-D-glucosamine N-acetyltransferase, EC 2.3.1.191
   UDP-3-O-(beta-hydroxymyristoyl)-D-glucosamine + HMA => UDP-2,3-bis(3-hydroxytetradecanoyl)glucosamine + ACP  (cytosol)
   Rhea 17818, 17820; KEGG R04550; MetaNetX MNXR105007, MNXR142219

4. UDP-2,3-bis(3-hydroxytetradecanoyl)glucosamine:2,3-bis-(3-hydroxytetradecanoyl)-alpha-D-glucosaminyl-1-phosphate 2,3-bis(3-hydroxytetradecanoyl)-glucosaminyltransferase, EC 2.4.1.182
   UDP-2,3-bis(3-hydroxytetradecanoyl)glucosamine + Lipid X => UDP + Lipid A disaccharide  (cytosol)
   Rhea 22669, 22671; KEGG R04606; MetaNetX MNXR101119

5. ATP:2,3,2',3'-tetrakis(3-hydroxytetradecanoyl)-D-glucosaminyl-beta-D-1,6-glucosaminyl-alpha-phosphate 4-O'-phosphotransferase, EC 2.7.1.130
   Lipid A disaccharide + ATP => Lipid IV(A) + ADP + H+  (cytosol)
   Rhea 20703, 20701; KEGG R04657; MetaNetX MNXR104762

6. CMP-3-deoxy-D-manno-oct-2-ulosonate:lipid IVA 3-deoxy-D-manno-oct-2-ulosonate transferase, EC 2.4.99.12
   CMP-KDO + Lipid IV(A) => CMP + H+ + KDO-lipid IV(A)  (cytosol)
   Rhea 28067, 28069; KEGG R04658; MetaNetX MNXR101683

7. CMP-3-deoxy-D-manno-oct-2-ulosonate:(KDO)-lipid IVA 3-deoxy-D-manno-oct-2-ulosonate transferase, EC 2.4.99.13
   KDO-lipid IV(A) + CMP-KDO => CMP + H+ + kdo2-lipid iva  (cytosol)
   Rhea 28065, 28063; KEGG R06285, R05074; MetaNetX MNXR101684

8. Endotoxin Synthesis (lauroyl transferase), EC 2.3.1.241, 2.3.1.-
   kdo2-lipid iva + Dodecanoyl-ACP => Lauroyl-KDO2-lipid IV(A) + ACP  (cytosol)
   Rhea 28443, 28445; KEGG R05146; MetaNetX MNXR109353, MNXR116017

9. UDP-2,3-bis[(3R)-3-hydroxymyristoyl]-alpha-D-glucosamine 2,3-bis[(3R)-3-hydroxymyristoyl]-beta-D-glucosaminyl 1-phosphate phosphohydrolase, EC 3.6.1.54
   H2O + UDP-2,3-bis(3-hydroxytetradecanoyl)glucosamine => 2 H+ + UMP + Lipid X  (cytosol)
   Rhea 25214, 25216; KEGG R04549; MetaNetX MNXR105170

10. phosphoenolpyruvate:D-arabinose-5-phosphate C-(1-carboxyvinyl)transferase (phosphate-hydrolysing, 2-carboxy-2-oxoethyl-forming), EC 2.5.1.55, 4.1.2.16
   H2O + Phosphoenolpyruvate + D-Arabinose5-phosphate => 3-Deoxy-D-manno-octulosonate8-phosphate + Phosphate  (cytosol)
   Rhea 14054, 14056; KEGG R03254; MetaNetX MNXR100934

11. 3-Deoxy-D-manno-octulosonate-8-phosphate 8-phosphohydrolase, EC 3.1.3.45
   H2O + 3-Deoxy-D-manno-octulosonate8-phosphate => KDO + Phosphate  (cytosol)
   Rhea 11501, 11503; KEGG R03350; MetaNetX MNXR100933, MNXR108110

12. CTP:3-deoxy-D-manno-octulosonate cytidylyltransferase, EC 2.7.7.38
   CTP + KDO => CMP-KDO + PPi + H+  (cytosol)
   Rhea 23449, 23451; KEGG R03351; MetaNetX MNXR108111

Genes: bin15.fa_assembly.RAST.CDS.1493_mRNA, bin15.fa_assembly.RAST.CDS.1493